One subsystem of AGORA2 Escherichia coli 2854350, a genome-scale metabolic model of Escherichia coli 2854350, version 2.01: 19 reactions and 12 genes.

- L-alanine + H+ + Pimeloyl-CoA <-> 8-Amino-7-oxononanoate + CO2 + CoA in the cytosol. 8-amino-7-oxononanoate synthase (EC 2.3.1.47), no gene assigned.
- 8-Amino-7-oxononanoate + S-Adenosyl-L-methionine <-> S-Adenosyl-4-methylthio-2-oxobutanoate + 7,8-Diaminononanoate in the cytosol. adenosylmethionine-8-amino-7-oxononanoate transaminase (EC 2.6.1.62), encoded by 1125636.3.1157.peg.
- ATP + CO2 + 7,8-Diaminononanoate -> ADP + Dethiobiotin + 3 H+ + phosphate in the cytosol. dethiobiotin synthase (EC 6.3.3.3), encoded by 1125636.3.1161.peg or 1125636.3.245.peg.
- S-Adenosyl-L-methionine + Dethiobiotin + Sulfur -> Biotin + 5-Deoxyadenosine + H+ + L-methionine in the cytosol. Biotin synthase (EC 2.8.1.6), encoded by 1125636.3.1158.peg.
- Biotin amide + H2O <-> Biotin + Ammonium in the cytosol. Biotin-amide amidohydrolase, encoded by EC2854350_RS23165 or WP_001508161.1.
- d-biotin d-sulfoxide + H+ + NADH -> Biotin + H2O + NAD+ in the cytosol. Biotin sulfoxide reductase (EC 1.-.-.-), encoded by EC2854350_RS20940.
- d-biotin d-sulfoxide + H+ + NADPH -> Biotin + H2O + NADP+ in the cytosol. Biotin sulfoxide reductase (EC 1.-.-.-), encoded by EC2854350_RS20940.
- Holocarboxylase (biotin covalent bound to Lys residue of apoC) + ATP + Bicarbonate -> ADP + Carboxybiotin-carboxyl-carrier protein + H+ + phosphate in the cytosol. biotin-carboxyl-carrier-protein:carbon-dioxide ligase (ADP-forming), encoded by (EC2854350_RS19600 and unknown gene and EC2854350_RS00415 and EC2854350_RS19595) or WP_000815555.1.
- Biocytin + H2O -> Biotin + L-lysine in the cytosol. Biotinidase (Biotin) (EC 3.5.1.12), encoded by EC2854350_RS23165 or WP_001508161.1.
- S-Adenosyl-L-methionine + Malonyl-CoA -> S-Adenosyl-L-homocysteine + Malonyl-CoA methyl ester in the cytosol. Malonyl-CoA methyltransferase BioC (EC 2.1.1.197), no gene assigned.
- H+ + Malonyl-[acyl-carrier protein] + Malonyl-CoA methyl ester -> 3-ketoglutaryl-ACP methyl ester + CO2 + CoA in the cytosol. Malonyl-CoA condensation catalyzed by FabH, no gene assigned.
- 3-ketoglutaryl-ACP methyl ester + H+ + NADPH -> 3-hydroxyglutaryl-ACP methyl ester + NADP+ in the cytosol. 3-ketoacyl-ACP-reductase (FabG), no gene assigned.
- 3-hydroxyglutaryl-ACP methyl ester -> Enoylglutaryl-ACP methyl ester + H2O in the cytosol. 3-hydroxyacyl-ACP-dehydratase (FabZ), no gene assigned.
- Enoylglutaryl-ACP methyl ester + H+ + NADPH -> Glutaryl-ACP methyl ester + NADP+ in the cytosol. Enoyl-ACP-reductase (FabI), no gene assigned.
- Glutaryl-ACP methyl ester + H+ + Malonyl-[acyl-carrier protein] -> 3-ketopimeloyl-ACP methyl ester + acyl carrier protein + CO2 in the cytosol. Glutaryl-ACP condensation catalyzed by FabB or FabF, no gene assigned.
- 3-ketopimeloyl-ACP methyl ester + H+ + NADPH -> 3-hydroxypimeloyl-ACP methyl ester + NADP+ in the cytosol. 3-ketoacyl-ACP-reductase (FabG), no gene assigned.
- 3-hydroxypimeloyl-ACP methyl ester -> Enoylpimeloyl-ACP methyl ester + H2O in the cytosol. 3-hydroxyacyl-ACP-dehydratase (FabZ), no gene assigned.
- Enoylpimeloyl-ACP methyl ester + H+ + NADPH -> NADP+ + Pimeloyl-ACP methyl ester in the cytosol. Enoyl-ACP-reductase (FabI), no gene assigned.
- H2O + Pimeloyl-ACP methyl ester -> H+ + methanol + Pimeloyl-ACP in the cytosol. Cleavage of ester from pimeloyl-ACP methyl ester (BioH) (EC 3.1.1.85), encoded by 1125636.3.3904_4.peg.

Subsystem: Biotin metabolism